One subsystem of Lactobacillus sp. UMNPBX9 (Tjmoutinho/Lactobacillus), a genome-scale metabolic model of Lactobacillus sp. UMNPBX9: 8 reactions and 8 genes.
The model file names no subsystems; reactions are grouped by the subsystem or pathway that their identifiers have in BiGG, VMH, KEGG or MetaCyc, so a group may be only a fragment of its pathway.

1. Nicotinamide amidohydrolase, EC 3.5.1.19, 3.5.1.4
   H2O + Nicotinamide => NH3 + Niacin  (cytosol)
   Genes: 2042038_._3_._peg_._1995

2. Nicotinate D-ribonucleotide:diphosphate phosphoribosyltransferase, EC 2.4.2.11
   PPi + Nicotinate ribonucleotide <=> PRPP + Niacin  (cytosol)
   Genes: 2042038_._3_._peg_._206 or 2042038_._3_._peg_._937

3. Nicotinate-nucleotide:pyrophosphate phosphoribosyltransferase (carboxylating), EC 2.4.2.19
   H+ + PRPP + Quinolinate => CO2 + PPi + Nicotinate ribonucleotide  (cytosol)
   Genes: 2042038_._3_._peg_._246

4. ATP:nicotinamide-nucleotide adenylyltransferase, EC 2.7.7.1, 2.7.7.18
   ATP + Nicotinate ribonucleotide <=> PPi + Deamido-NAD  (cytosol)
   Genes: 2042038_._3_._peg_._1945 or 2042038_._3_._peg_._1945

5. deamido-NAD+:ammonia ligase (AMP-forming), EC 6.3.1.5, 6.3.5.1
   ATP + NH3 + Deamido-NAD => NAD + PPi + AMP + 2 H+  (cytosol)
   Genes: 2042038_._3_._peg_._936

6. ATP:N-ribosylnicotinamide 5'-phosphotransferase, EC 2.7.1.22
   ATP + N-Ribosylnicotinamide <=> ADP + H+ + Nicotinamide ribonucleotide  (cytosol)
   Genes: 2042038_._3_._peg_._1182

7. ATP:nicotinamide-nucleotide adenylyltransferase, EC 2.7.7.1, 2.7.7.18
   ATP + Nicotinamide ribonucleotide <=> NAD + PPi  (cytosol)
   Genes: 2042038_._3_._peg_._1945

8. ATP:NAD+ 2'-phosphotransferase, EC 2.7.1.23
   ATP + NAD <=> NADP + ADP + H+  (cytosol)
   Genes: 2042038_._3_._peg_._241

Genes: 2042038_._3_._peg_._246, 2042038_._3_._peg_._1995, 2042038_._3_._peg_._1945, 2042038_._3_._peg_._206, 2042038_._3_._peg_._937, 2042038_._3_._peg_._1182, 2042038_._3_._peg_._241, 2042038_._3_._peg_._936

Subsystem: Nicotinate and nicotinamide metabolism